GCF_900176115_Pa (hariszaf/metabolic_toy_model): Glyoxylate and dicarboxylate metabolism
Organism: an organism or community that the file does not name
3 reactions and 3 genes.
The model file names no subsystems; reactions are grouped by the subsystem or pathway that their identifiers have in BiGG, VMH, KEGG or MetaCyc, so a group may be only a fragment of its pathway.

reaction | equation | compartment | EC | gene rule | PMID
2-dehydro-3-deoxy-phosphogluconate aldolase | 4 Hydroxy 2 oxoglutarate ⇌ Glyoxylate + Pyruvate | cytosol | 4.1.3.16, 4.1.3.42 | NZ_FWWR01000009_1_393 and NZ_FWWR01000017_1_125 | -
Glycolate oxidase | Glycolate + O2 → Glyoxylate + Hydrogen peroxide | cytosol | 1.1.3.15 | - | -
(3R)-3-Hydroxybutanoyl-CoA hydro-lyase | (R)-3-Hydroxybutyryl-CoA ⇌ Crotonoyl-CoA + H2O | cytosol | 4.2.1.55 | NZ_FWWR01000017_1_206 | -